Transport [c, p] in Saccharomyces cerevisiae S288C
Subsystem of The Consensus Genome-Scale Metabolic Model of Yeast (hongzhonglu/digital_cell_course), a genome-scale metabolic model of Saccharomyces cerevisiae S288C. It holds 28 reactions and 1 gene.

reaction | equation | compartment | EC | gene rule | PMID
r_1111: ADP/ATP transporter | ADP [peroxisome] + ATP [cytoplasm] + H+ [peroxisome] -> ADP [cytoplasm] + ATP [peroxisome] + H+ [cytoplasm] | several | - | ANT1 | -
r_1116: AMP/ATP transporter | AMP [peroxisome] + ATP [cytoplasm] + H+ [peroxisome] -> AMP [cytoplasm] + ATP [peroxisome] + H+ [cytoplasm] | several | - | ANT1 | -
r_1610: 4-hydroxy-2-oxoglutarate transport | 4-hydroxy-2-oxoglutarate [cytoplasm] <-> 4-hydroxy-2-oxoglutarate [peroxisome] | several | - | - | -
r_1638: acetylcarnitine transport | O-acetylcarnitine [peroxisome] -> O-acetylcarnitine [cytoplasm] | several | - | - | -
r_1647: AKG transporter, peroxisome | 2-oxoglutarate [cytoplasm] <-> 2-oxoglutarate [peroxisome] | several | - | - | -
r_1659: aspartate-glutamate transporter | L-aspartate [cytoplasm] + L-glutamate [peroxisome] <-> L-aspartate [peroxisome] + L-glutamate [cytoplasm] | several | - | - | -
r_1673: carnitine transport | (R)-carnitine [cytoplasm] -> (R)-carnitine [peroxisome] | several | - | - | -
r_1674: carnitine-acetylcarnitine carrier | (R)-carnitine [cytoplasm] + O-acetylcarnitine [peroxisome] -> (R)-carnitine [peroxisome] + O-acetylcarnitine [cytoplasm] | several | - | - | -
r_1695: CO2 transport | carbon dioxide [cytoplasm] <-> carbon dioxide [peroxisome] | several | - | - | -
r_1700: coenzyme A transport | coenzyme A [peroxisome] <-> coenzyme A [cytoplasm] | several | - | - | -
r_1747: diphosphate transport | diphosphate [cytoplasm] <-> diphosphate [peroxisome] | several | - | - | -
r_1776: fatty acid transport | octanoate [cytoplasm] <-> octanoate [peroxisome] | several | - | - | -
r_1817: glyoxylate transport | glyoxylate [cytoplasm] <-> glyoxylate [peroxisome] | several | - | - | -
r_1830: H+ diffusion | H+ [cytoplasm] <-> H+ [peroxisome] | several | - | - | -
r_1885: L-erythro-4-hydroxyglutamate transport | erythro-4-hydroxy-L-glutamic acid [cytoplasm] <-> erythro-4-hydroxy-L-glutamic acid [peroxisome] | several | - | - | -
r_1971: NMN transport | NMN [cytoplasm] <-> NMN [peroxisome] | several | - | - | -
r_1980: O2 transport | oxygen [cytoplasm] <-> oxygen [peroxisome] | several | - | - | -
r_1991: oxidized thioredoxin transport | TRX1 disulphide [cytoplasm] <-> TRX1 disulphide [peroxisome] | several | - | - | -
r_2037: reduced thioredoxin transport | TRX1 [cytoplasm] <-> TRX1 [peroxisome] | several | - | - | -
r_2087: tyrosine transport | L-tyrosine [cytoplasm] <-> L-tyrosine [peroxisome] | several | - | - | -
r_2098: water diffusion | H2O [cytoplasm] <-> H2O [peroxisome] | several | - | - | -
r_2229: butyrate (n-C4:0) transport, cytoplasm-peroxisome | butyrate [cytoplasm] <-> butyrate [peroxisome] | several | - | - | -
r_2230: hexanoate (n-C6:0) transport, cytoplasm-peroxisome | hexanoate [cytoplasm] <-> hexanoate [peroxisome] | several | - | - | -
r_4601: 3-(4-hydroxyphenyl)pyruvate transport | 3-(4-hydroxyphenyl)pyruvate [cytoplasm] + H+ [cytoplasm] <-> 3-(4-hydroxyphenyl)pyruvate [peroxisome] + H+ [peroxisome] | several | - | - | -
r_4686: propionate transport, cytosol | propionate [peroxisome] <-> propionate [cytoplasm] | several | - | - | -
r_1688: citrate/isocitrate antiport | citrate [cytoplasm] + isocitrate [peroxisome] <-> citrate [peroxisome] + isocitrate [cytoplasm] | several | - | - | -
r_1689: citrate/malate antiport | (S)-malate [cytoplasm] + citrate [peroxisome] <-> (S)-malate [peroxisome] + citrate [cytoplasm] | several | - | - | -
r_1930: malate/oxaloacetate shuttle | (S)-malate [peroxisome] + oxaloacetate [cytoplasm] <-> (S)-malate [cytoplasm] + oxaloacetate [peroxisome] | several | - | - | -